# Pantothenate and CoA biosynthesis - Maribacter sp. 1_2014MBL_MicDiv
KEGG pathway marm00770
Organism: Maribacter sp. 1_2014MBL_MicDiv (Prokaryotes > Bacteria > Bacteroidota > Maribacter)
Projected from a reference pathway through KEGG orthologs, so not all of it need apply to this organism.
Class: Metabolism > Metabolism of cofactors and vitamins

Coenzyme A biosynthesis, pantothenate => CoA (module M00120, complete in this genome)
1. Pantothenate => D-4'-Phosphopantothenate. ATP + Pantothenate <=> ADP + D-4'-Phosphopantothenate (R03018, EC 2.7.1.33). Catalysed by type III pantothenate kinase: YQ22_05710.
2. D-4'-Phosphopantothenate => (R)-4'-Phosphopantothenoyl-L-cysteine. CTP + D-4'-Phosphopantothenate + L-Cysteine <=> CMP + Diphosphate + (R)-4'-Phosphopantothenoyl-L-cysteine (R04231, EC 6.3.2.5). Catalysed by phosphopantothenoylcysteine decarboxylase / phosphopantothenate---cysteine ligase: YQ22_18645.
3. (R)-4'-Phosphopantothenoyl-L-cysteine => Pantetheine 4'-phosphate. (R)-4'-Phosphopantothenoyl-L-cysteine <=> Pantetheine 4'-phosphate + CO2 (R03269, EC 4.1.1.36). Catalysed by phosphopantothenoylcysteine decarboxylase / phosphopantothenate---cysteine ligase: YQ22_18645.
4. Pantetheine 4'-phosphate <=> Dephospho-CoA. ATP + Pantetheine 4'-phosphate <=> Diphosphate + Dephospho-CoA (R03035, EC 2.7.7.3). Catalysed by pantetheine-phosphate adenylyltransferase: YQ22_03405.
5. Dephospho-CoA => CoA. ATP + Dephospho-CoA <=> ADP + CoA (R00130, EC 2.7.1.24). Catalysed by dephospho-CoA kinase: YQ22_18615.

Pantothenate biosynthesis, valine/L-aspartate => pantothenate (module M00119, partly present)
1. L-Valine <=> 3-Methyl-2-oxobutanoic acid. L-Valine + 2-Oxoglutarate <=> 3-Methyl-2-oxobutanoic acid + L-Glutamate (R01214, EC 2.6.1.42). Catalysed by branched-chain amino acid aminotransferase: YQ22_13175.
2. 3-Methyl-2-oxobutanoic acid => 2-Dehydropantoate. 5,10-Methylenetetrahydrofolate + 3-Methyl-2-oxobutanoic acid + H2O <=> Tetrahydrofolate + 2-Dehydropantoate (R01226, EC 2.1.2.11). Catalysed by 3-methyl-2-oxobutanoate hydroxymethyltransferase: YQ22_18415.
3. 2-Dehydropantoate <=> (R)-Pantoate. Reaction R02472. No gene is listed for this step.
4. New starting compound: L-Aspartate => beta-Alanine. L-Aspartate <=> beta-Alanine + CO2 (R00489, EC 4.1.1.11). Catalysed by aspartate 1-decarboxylase: YQ22_06750.
5. (R)-Pantoate + beta-Alanine => Pantothenate. ATP + (R)-Pantoate + beta-Alanine <=> AMP + Diphosphate + Pantothenate (R02473, EC 6.3.2.1). Catalysed by pantoate--beta-alanine ligase: YQ22_06745.

Further reactions
* CoA + Apo-[acyl-carrier protein] => Acyl-carrier protein + Adenosine 3',5'-bisphosphate. CoA + Apo-[acyl-carrier protein] <=> Adenosine 3',5'-bisphosphate + Acyl-carrier protein (R01625, EC 2.7.8.-). Catalysed by 4'-phosphopantetheinyl transferase: YQ22_06515, YQ22_10270.
* Acyl-carrier protein => Pantetheine 4'-phosphate + Apo-[acyl-carrier protein]. Acyl-carrier protein + H2O <=> Pantetheine 4'-phosphate + Apo-[acyl-carrier protein] (R01623, EC 3.1.4.14). Catalysed by acyl carrier protein phosphodiesterase: YQ22_18340.
* Pyruvate => (S)-2-Acetolactate. (S)-2-Acetolactate + CO2 <=> 2 Pyruvate (R00226, EC 2.2.1.6). Catalysed by acetolactate synthase I/II/III large subunit: YQ22_15885; acetolactate synthase I/III small subunit: YQ22_15895.
* (S)-2-Acetolactate => (R)-2,3-Dihydroxy-3-methylbutanoate. (R)-2,3-Dihydroxy-3-methylbutanoate + NADP+ <=> (S)-2-Acetolactate + NADPH + H+ (R04439, EC 1.1.1.86). Catalysed by ketol-acid reductoisomerase: YQ22_15900.
* (R)-2,3-Dihydroxy-3-methylbutanoate => 3-Methyl-2-oxobutanoic acid. (R)-2,3-Dihydroxy-3-methylbutanoate <=> 3-Methyl-2-oxobutanoic acid + H2O (R04441, EC 4.2.1.9). Catalysed by dihydroxy-acid dehydratase: YQ22_15880.
* Pantetheine => Pantetheine 4'-phosphate. ATP + Pantetheine <=> ADP + Pantetheine 4'-phosphate (R02971, EC 2.7.1.33). Catalysed by type III pantothenate kinase: YQ22_05710.
* N-((R)-Pantothenoyl)-L-cysteine => (R)-4'-Phosphopantothenoyl-L-cysteine. ATP + N-((R)-Pantothenoyl)-L-cysteine <=> ADP + (R)-4'-Phosphopantothenoyl-L-cysteine (R04391, EC 2.7.1.33). Catalysed by type III pantothenate kinase: YQ22_05710.

Modules complete in this genome
* Valine/isoleucine biosynthesis, pyruvate => valine / 2-oxobutanoate => isoleucine (M00019)
* Coenzyme A biosynthesis, pantothenate => CoA (M00120)
